2-Oxocarboxylic acid metabolism - Streptococcus suis SC070731 (serotype 2)
KEGG pathway ssus01210
Organism: Streptococcus suis SC070731 (serotype 2) (Prokaryotes > Bacteria > Bacilli > Streptococcus)
Projected from a reference pathway through KEGG orthologs, so not all of it need apply to this organism.
Class: Pathway map

2-Oxocarboxylic acids, also called 2-oxo acids and alpha-keto acids, are the most elementary set of metabolites that includes pyruvate (2-oxopropanoate), 2-oxobutanoate, oxaloacetate (2-oxosuccinate) and 2-oxoglutarate. This diagram illustrates the architecture of chain extension and modification reaction modules for 2-oxocarboxylic acids. The chain extension module RM001 is a tricarboxylic pathway where acetyl-CoA derived carbon is used to extend the chain length by one. The chain modification modules RM002 (including RM032) and RM033, together with a reductive amination step (RC00006 or RC00036), generate basic and branched-chain amino acids, respectively. The modification module RM030 is used in the biosynthesis of glucosinolates, a class of plant secondary metabolites, for conversion to oxime followed by addition of thio-glucose moiety. Furthermore, the chain extension from 2-oxoadipate to 2-oxosuberate is followed by coenzyme B biosynthesis in methonogenic archaea.

Valine/isoleucine biosynthesis, pyruvate => valine / 2-oxobutanoate => isoleucine (module M00019, complete in this genome):
1. Pyruvate => (S)-2-Acetolactate. (S)-2-Acetolactate + CO2 <=> 2 Pyruvate (R00226, EC 2.2.1.6). Catalysed by acetolactate synthase I/II/III large subunit: NJAUSS_1740; acetolactate synthase I/III small subunit: NJAUSS_1739.
2. (S)-2-Acetolactate <=> 3-Hydroxy-3-methyl-2-oxobutanoic acid (R05071, EC 1.1.1.86). Catalysed by ketol-acid reductoisomerase: NJAUSS_1738.
3. 3-Hydroxy-3-methyl-2-oxobutanoic acid => (R)-2,3-Dihydroxy-3-methylbutanoate. (R)-2,3-Dihydroxy-3-methylbutanoate + NADP+ <=> 3-Hydroxy-3-methyl-2-oxobutanoic acid + NADPH + H+ (R04440, EC 1.1.1.86). Catalysed by ketol-acid reductoisomerase: NJAUSS_1738.
  Alternative to steps 2-3: (S)-2-Acetolactate => (R)-2,3-Dihydroxy-3-methylbutanoate. (R)-2,3-Dihydroxy-3-methylbutanoate + NADP+ <=> (S)-2-Acetolactate + NADPH + H+ (R04439, EC 1.1.1.86). Catalysed by ketol-acid reductoisomerase: NJAUSS_1738.
4. (R)-2,3-Dihydroxy-3-methylbutanoate => 3-Methyl-2-oxobutanoic acid. (R)-2,3-Dihydroxy-3-methylbutanoate <=> 3-Methyl-2-oxobutanoic acid + H2O (R04441, EC 4.2.1.9). Catalysed by dihydroxy-acid dehydratase: NJAUSS_1743.
5. 3-Methyl-2-oxobutanoic acid <=> L-Valine. L-Valine + 2-Oxoglutarate <=> 3-Methyl-2-oxobutanoic acid + L-Glutamate (R01214, EC 2.6.1.42). Catalysed by branched-chain amino acid aminotransferase: NJAUSS_0814.
6. New starting compound: 2-Oxobutanoate => (S)-2-Aceto-2-hydroxybutanoate. Pyruvate + 2-Oxobutanoate <=> (S)-2-Aceto-2-hydroxybutanoate + CO2 (R08648, EC 2.2.1.6). Catalysed by acetolactate synthase I/II/III large subunit: NJAUSS_1740; acetolactate synthase I/III small subunit: NJAUSS_1739.
7. (S)-2-Aceto-2-hydroxybutanoate <=> (R)-3-Hydroxy-3-methyl-2-oxopentanoate (R05069, EC 1.1.1.86). Catalysed by ketol-acid reductoisomerase: NJAUSS_1738.
8. (R)-3-Hydroxy-3-methyl-2-oxopentanoate => (R)-2,3-Dihydroxy-3-methylpentanoate. (R)-2,3-Dihydroxy-3-methylpentanoate + NADP+ <=> (R)-3-Hydroxy-3-methyl-2-oxopentanoate + NADPH + H+ (R05068, EC 1.1.1.86). Catalysed by ketol-acid reductoisomerase: NJAUSS_1738.
9. (R)-2,3-Dihydroxy-3-methylpentanoate => (S)-3-Methyl-2-oxopentanoic acid. (R)-2,3-Dihydroxy-3-methylpentanoate <=> (S)-3-Methyl-2-oxopentanoic acid + H2O (R05070, EC 4.2.1.9). Catalysed by dihydroxy-acid dehydratase: NJAUSS_1743.
10. (S)-3-Methyl-2-oxopentanoic acid <=> L-Isoleucine. L-Isoleucine + 2-Oxoglutarate <=> (S)-3-Methyl-2-oxopentanoic acid + L-Glutamate (R02199, EC 2.6.1.42). Catalysed by branched-chain amino acid aminotransferase: NJAUSS_0814.

Citrate cycle, first carbon oxidation, oxaloacetate => 2-oxoglutarate (module M00010, complete in this genome):
1. Oxaloacetate + Acetyl-CoA => Citrate. Citrate + CoA <=> Acetyl-CoA + H2O + Oxaloacetate (R00351, EC 2.3.3.1). Catalysed by citrate synthase: NJAUSS_1113.
2. Citrate => Isocitrate. Citrate <=> cis-Aconitate + H2O (R01325, EC 4.2.1.3). Catalysed by aconitate hydratase: NJAUSS_1114. Then: Isocitrate <=> cis-Aconitate + H2O (R01900, EC 4.2.1.3). Catalysed by aconitate hydratase: NJAUSS_1114. Alternatively: Citrate <=> Isocitrate (R01324, EC 4.2.1.3). Catalysed by aconitate hydratase: NJAUSS_1114.
3. Isocitrate => 2-Oxoglutarate. Isocitrate + NADP+ <=> Oxalosuccinate + NADPH + H+ (R01899, EC 1.1.1.42). Catalysed by isocitrate dehydrogenase: NJAUSS_1112. Then: Oxalosuccinate <=> 2-Oxoglutarate + CO2 (R00268, EC 1.1.1.42). Catalysed by isocitrate dehydrogenase: NJAUSS_1112. Alternatively: Isocitrate + NADP+ <=> 2-Oxoglutarate + CO2 + NADPH + H+ (R00267, EC 1.1.1.42). Catalysed by isocitrate dehydrogenase: NJAUSS_1112.

Leucine biosynthesis, 2-oxoisovalerate => 2-oxoisocaproate (module M00432, complete in this genome):
1. 3-Methyl-2-oxobutanoic acid + Acetyl-CoA => alpha-Isopropylmalate. alpha-Isopropylmalate + CoA <=> Acetyl-CoA + 3-Methyl-2-oxobutanoic acid + H2O (R01213, EC 2.3.3.13). Catalysed by 2-isopropylmalate synthase: NJAUSS_1794.
2. alpha-Isopropylmalate => (2R,3S)-3-Isopropylmalate. alpha-Isopropylmalate <=> 2-Isopropylmaleate + H2O (R03968, EC 4.2.1.33). Catalysed by 3-isopropylmalate/(R)-2-methylmalate dehydratase large subunit: NJAUSS_1792; 3-isopropylmalate/(R)-2-methylmalate dehydratase small subunit: NJAUSS_1791. Then: (2R,3S)-3-Isopropylmalate <=> 2-Isopropylmaleate + H2O (R04001, EC 4.2.1.33). Catalysed by 3-isopropylmalate/(R)-2-methylmalate dehydratase large subunit: NJAUSS_1792; 3-isopropylmalate/(R)-2-methylmalate dehydratase small subunit: NJAUSS_1791.
3. (2R,3S)-3-Isopropylmalate => 4-Methyl-2-oxopentanoate. (2R,3S)-3-Isopropylmalate + NAD+ <=> (2S)-2-Isopropyl-3-oxosuccinate + NADH + H+ (R04426, EC 1.1.1.85). Catalysed by 3-isopropylmalate dehydrogenase: NJAUSS_1793. Then: 4-Methyl-2-oxopentanoate + CO2 <=> (2S)-2-Isopropyl-3-oxosuccinate (R01652). Non-enzymatic.

Isoleucine biosynthesis, pyruvate => 2-oxobutanoate (module M00535, partly present):
1. Pyruvate => (R)-2-Methylmalate. Reaction R07399. No gene is listed for this step.
2. (R)-2-Methylmalate => 2-Methylmaleate. (R)-2-Methylmalate <=> 2-Methylmaleate + H2O (R03896, EC 4.2.1.35). Catalysed by 3-isopropylmalate/(R)-2-methylmalate dehydratase large subunit: NJAUSS_1792; 3-isopropylmalate/(R)-2-methylmalate dehydratase small subunit: NJAUSS_1791.
3. 2-Methylmaleate => D-erythro-3-Methylmalate. 2-Methylmaleate + H2O <=> D-erythro-3-Methylmalate (R03898, EC 4.2.1.35). Catalysed by 3-isopropylmalate/(R)-2-methylmalate dehydratase large subunit: NJAUSS_1792; 3-isopropylmalate/(R)-2-methylmalate dehydratase small subunit: NJAUSS_1791.
4. D-erythro-3-Methylmalate => 2-Oxobutanoate. 2-Oxobutanoate + CO2 + NADH + H+ <=> D-erythro-3-Methylmalate + NAD+ (R00994, EC 1.1.1.85). Catalysed by 3-isopropylmalate dehydrogenase: NJAUSS_1793.

Further reactions:
  L-Aspartate => 4-Phospho-L-aspartate. ATP + L-Aspartate <=> ADP + 4-Phospho-L-aspartate (R00480, EC 2.7.2.4). Catalysed by aspartate kinase: NJAUSS_1670.
  4-Phospho-L-aspartate => L-Aspartate 4-semialdehyde. L-Aspartate 4-semialdehyde + Orthophosphate + NADP+ <=> 4-Phospho-L-aspartate + NADPH + H+ (R02291, EC 1.2.1.11). Catalysed by aspartate-semialdehyde dehydrogenase: NJAUSS_0770.
  2-Oxoglutarate <=> L-Glutamate. L-Alanine + 2-Oxoglutarate <=> Pyruvate + L-Glutamate (R00258, EC 2.6.1.2). Catalysed by alanine-synthesizing transaminase: NJAUSS_0332.
  2-Oxoglutarate => Succinyl-CoA. 2-Oxoglutarate + CoA + NAD+ <=> Succinyl-CoA + CO2 + NADH + H+ (R08549, EC 1.2.1.105). Catalysed by dihydrolipoyl dehydrogenase: NJAUSS_1693.
  2-Oxoadipate => Glutaryl-CoA. 2-Oxoadipate + CoA + NAD+ <=> Glutaryl-CoA + CO2 + NADH + H+ (R01933, EC 1.2.1.-). Catalysed by dihydrolipoyl dehydrogenase: NJAUSS_1693.
  Pyruvate => Acetyl-CoA. Pyruvate + CoA + NAD+ <=> Acetyl-CoA + CO2 + NADH + H+ (R00209, EC 1.2.1.104). Catalysed by pyruvate dehydrogenase E1 component subunit alpha: NJAUSS_1696; pyruvate dehydrogenase E1 component subunit beta: NJAUSS_1695; dihydrolipoyl dehydrogenase: NJAUSS_1693; pyruvate dehydrogenase E2 component (dihydrolipoyllysine-residue acetyltransferase): NJAUSS_1694.
  (S)-2-Acetolactate => (R)-Acetoin. (S)-2-Acetolactate <=> (R)-Acetoin + CO2 (R02948, EC 4.1.1.5). Catalysed by acetolactate decarboxylase: NJAUSS_1383.
  3-Methyl-2-oxobutanoic acid => 2-Methylpropanoyl-CoA. 3-Methyl-2-oxobutanoic acid + CoA + NAD+ <=> 2-Methylpropanoyl-CoA + CO2 + NADH + H+ (R01210, EC 1.2.1.25). Catalysed by dihydrolipoyl dehydrogenase: NJAUSS_1693.
  2-Oxobutanoate <=> (S)-2-Aminobutanoate. (S)-2-Aminobutanoate + 2-Oxoglutarate <=> 2-Oxobutanoate + L-Glutamate (R10991, EC 2.6.1.42). Catalysed by branched-chain amino acid aminotransferase: NJAUSS_0814.
  (S)-3-Methyl-2-oxopentanoic acid => (S)-2-Methylbutanoyl-CoA. (S)-3-Methyl-2-oxopentanoic acid + CoA + NAD+ <=> (S)-2-Methylbutanoyl-CoA + CO2 + NADH + H+ (R03171, EC 1.2.1.25). Catalysed by dihydrolipoyl dehydrogenase: NJAUSS_1693.
  alpha-Isopropylmalate => (2R,3S)-3-Isopropylmalate. (2R,3S)-3-Isopropylmalate <=> alpha-Isopropylmalate (R10170, EC 4.2.1.33). Catalysed by 3-isopropylmalate/(R)-2-methylmalate dehydratase large subunit: NJAUSS_1792; 3-isopropylmalate/(R)-2-methylmalate dehydratase small subunit: NJAUSS_1791.
  (2R,3S)-3-Isopropylmalate => 4-Methyl-2-oxopentanoate. (2R,3S)-3-Isopropylmalate + NAD+ <=> 4-Methyl-2-oxopentanoate + CO2 + NADH + H+ (R10052, EC 1.1.1.85). Catalysed by 3-isopropylmalate dehydrogenase: NJAUSS_1793.
  4-Methyl-2-oxopentanoate <=> L-Leucine. L-Leucine + 2-Oxoglutarate <=> 4-Methyl-2-oxopentanoate + L-Glutamate (R01090, EC 2.6.1.42). Catalysed by branched-chain amino acid aminotransferase: NJAUSS_0814.
  4-Methyl-2-oxopentanoate => 3-Methylbutanoyl-CoA. 4-Methyl-2-oxopentanoate + CoA + NAD+ <=> 3-Methylbutanoyl-CoA + CO2 + NADH + H+ (R01651, EC 1.2.1.25). Catalysed by dihydrolipoyl dehydrogenase: NJAUSS_1693.
  2-(2'-Methylthio)ethylmalic acid <=> 3-(2'-Methylthio)ethylmalic acid (R08620, EC 4.2.1.170). Catalysed by 3-isopropylmalate/(R)-2-methylmalate dehydratase large subunit: NJAUSS_1792.
  Links 2-Oxo-5-methylthiopentanoic acid and Homomethionine. 2-Oxo-5-methylthiopentanoic acid + L-Amino acid <=> Homomethionine + 2-Oxo acid (R08622, EC 2.6.1.-). Catalysed by branched-chain amino acid aminotransferase: NJAUSS_0814.
  2-(3'-Methylthio)propylmalic acid <=> 3-(3'-Methylthio)propylmalic acid (R08624, EC 4.2.1.170). Catalysed by 3-isopropylmalate/(R)-2-methylmalate dehydratase large subunit: NJAUSS_1792.
  Links 2-Oxo-6-methylthiohexanoic acid and Dihomomethionine. 2-Oxo-6-methylthiohexanoic acid + L-Amino acid <=> Dihomomethionine + 2-Oxo acid (R08626, EC 2.6.1.-). Catalysed by branched-chain amino acid aminotransferase: NJAUSS_0814.
  2-(4'-Methylthio)butylmalic acid <=> 3-(4'-Methylthio)butylmalic acid (R08628, EC 4.2.1.170). Catalysed by 3-isopropylmalate/(R)-2-methylmalate dehydratase large subunit: NJAUSS_1792.
  2-(5'-Methylthio)pentylmalic acid <=> 3-(5'-Methylthio)pentylmalic acid (R08634, EC 4.2.1.170). Catalysed by 3-isopropylmalate/(R)-2-methylmalate dehydratase large subunit: NJAUSS_1792.
  2-(6'-Methylthio)hexylmalic acid <=> 3-(6'-Methylthio)hexylmalic acid (R08641, EC 4.2.1.170). Catalysed by 3-isopropylmalate/(R)-2-methylmalate dehydratase large subunit: NJAUSS_1792.
  2-(7'-Methylthio)heptylmalic acid <=> 3-(7'-Methylthio)heptylmalic acid (R08645, EC 4.2.1.170). Catalysed by 3-isopropylmalate/(R)-2-methylmalate dehydratase large subunit: NJAUSS_1792.

Modules complete in this genome:
  Valine/isoleucine biosynthesis, pyruvate => valine / 2-oxobutanoate => isoleucine (M00019)
  Citrate cycle, first carbon oxidation, oxaloacetate => 2-oxoglutarate (M00010)
  Leucine biosynthesis, 2-oxoisovalerate => 2-oxoisocaproate (M00432)
  Pyruvate oxidation, pyruvate => acetyl-CoA (M00307)

Related pathways:
  Citrate cycle (TCA cycle); Arginine biosynthesis; Alanine, aspartate and glutamate metabolism; Glycine, serine and threonine metabolism; Cysteine and methionine metabolism; Valine, leucine and isoleucine biosynthesis; Lysine biosynthesis; Lysine degradation; Pyruvate metabolism; Propanoate metabolism; Methane metabolism
